Lipids in an organism or community that the file does not name
Subsystem of SRR9222462.asm1 (Gibbons-Lab/2021_microbiome_course_data), a genome-scale metabolic model of an organism or community that the file does not name. It holds 10 reactions and 8 genes.
The model file names no subsystems; reactions are grouped by the subsystem or pathway that their identifiers have in BiGG, VMH, KEGG or MetaCyc, so a group may be only a fragment of its pathway.

reaction | equation | compartment | EC | gene rule | PMID
Acetyl CoA C acyltransferase  decanoyl CoA | Acetyl-CoA + Decanoyl CoA <-> 3-Oxododecanoyl-CoA + CoA | cytosol | 2.3.1.16 | - | -
Acetyl CoA C acyltransferase  dodecanoyl CoA | Acetyl-CoA + Dodecanoyl CoA n C120CoA <-> 3-Oxotetradecanoyl-CoA + CoA | cytosol | - | - | -
Acyl CoA dehydrogenase  2 methylbutnoyl CoA | 2 2-Methylbutanoyl-CoA + O2 -> 2 Trans-2-Methylbut-2-enoyl-CoA + 2 H2O | cytosol | 1.3.99.2 | k141_150_21 | -
Acyl CoA dehydrogenase  decanoyl CoA | Decanoyl CoA + NAD+ <-> Trans-Dec-2-enoyl-CoA + H+ + NADH | cytosol | 1.3.99.3 | k141_150_21 | -
Acyl CoA dehydrogenase  dodecanoyl CoA | Dodecanoyl CoA n C120CoA + NAD+ <-> H+ + NADH + Trans Dodec 2 enoyl CoA | cytosol | - | k141_150_21 | -
3 hydroxyacyl CoA dehydratase  3 hydroxydodecanoyl CoA | (S)-3-Hydroxydodecanoyl-CoA <-> H2O + Trans Dodec 2 enoyl CoA | cytosol | 4.2.1.17, 4.2.1.74 | k141_95_64 | -
Acyl-CoA dehydrogenase (hexadecanoyl-CoA) | NAD+ + Palmitoyl-CoA (n-C16:0CoA) <-> H+ + Trans-Hexadec-2-enoyl-CoA + NADH | cytosol | - | k141_150_21 | -
3 hydroxyacyl CoA dehydrogenase  acetoacetyl CoA | Acetoacetyl-CoA + H+ + NADH <-> S 3 Hydroxybutyryl CoA + NAD+ | cytosol | 1.1.1.35 | k141_95_63 | -
3 hydroxyacyl CoA dehydratase  3 hydroxybutanoyl CoA | S 3 Hydroxybutyryl CoA <-> Crotonoyl-CoA + H2O | cytosol | 4.2.1.150, 4.2.1.17, 4.2.1.55 | k141_95_64 | -
B-ketoacyl synthetase (n-C14:0) | Acetyl-CoA + 17 H+ + 6 Malonyl CoA + 12 NADPH -> 6 CO2 + 7 CoA + 5 H2O + 12 NADP+ + Tetradecanoate (n-C14:0) | cytosol | 2.3.1.41 | (k141_50_39 and k141_50_40 and k141_50_41 and k141_50_44) or (k141_50_38 and k141_50_39 and k141_50_40 and k141_50_41 and k141_50_44) | -